Tyrosine metabolism in Achromobacter xylosoxidans
Subsystem of Achromobacter xylosoxidans GCA_001558755.2 (cristalzucsd/Achromobacter_xylosoxidans), a genome-scale metabolic model of Achromobacter xylosoxidans. It holds 4 reactions and 4 genes.
The model file names no subsystems; reactions are grouped by the subsystem or pathway that their identifiers have in BiGG, VMH, KEGG or MetaCyc, so a group may be only a fragment of its pathway.

reaction | equation | compartment | EC | gene rule | PMID
4 Hydroxyphenylpyruvateoxygen oxidoreductase | 3-(4-Hydroxyphenyl)pyruvate + O2 -> CO2 + Homogentisate | cytoplasm | 1.13.11.27 | G_AMG37155__46__1 [AMG37155.1] | -
Homogentisateoxygen 1 2 oxidoreductase decyclizing | O2 + Homogentisate -> H+ + 4 Maleylacetoacetate | cytoplasm | 1.13.11.5 | G_AMG38639__46__1 [AMG38639.1] or G_AMG38639__46__1 [AMG38639.1] | -
Maleylacetoacetate isomerase | 4 Maleylacetoacetate -> 4 Fumarylacetoacetate | cytoplasm | 5.2.1.2 | G_AMG36512__46__1 [AMG36512.1] | -
Fumarylacetoacetase | H2O + 4 Fumarylacetoacetate -> H+ + Acetoacetate + Fumarate | cytoplasm | 3.7.1.2 | G_AMG38638__46__1 [AMG38638.1] | -

Genes: G_AMG37155__46__1, G_AMG36512__46__1, G_AMG38638__46__1, G_AMG38639__46__1